# Terpenoid backbone biosynthesis - Synechococcus sp. CC9605
KEGG pathway syd00900
Organism: Synechococcus sp. CC9605 (Prokaryotes > Bacteria > Cyanobacteriota > Synechococcus)
Derived from the reference map by orthology, which does not show that the pathway is active here.
Class: Metabolism > Metabolism of terpenoids and polyketides

[C5 isoprenoid biosynthesis, non-mevalonate pathway (module M00096, partly present)]
Step 1: D-Glyceraldehyde 3-phosphate + Pyruvate <=> 1-Deoxy-D-xylulose 5-phosphate. Pyruvate + D-Glyceraldehyde 3-phosphate <=> 1-Deoxy-D-xylulose 5-phosphate + CO2 (R05636, EC 2.2.1.7). Catalysed by 1-deoxy-D-xylulose-5-phosphate synthase: Syncc9605_1430.
Step 2: 1-Deoxy-D-xylulose 5-phosphate => 2-C-Methyl-D-erythritol 4-phosphate. 2-C-Methyl-D-erythritol 4-phosphate + NADP+ <=> 1-Deoxy-D-xylulose 5-phosphate + NADPH + H+ (R05688, EC 1.1.1.267). Catalysed by 1-deoxy-D-xylulose-5-phosphate reductoisomerase: Syncc9605_1970.
Step 3: 2-C-Methyl-D-erythritol 4-phosphate => 4-(Cytidine 5'-diphospho)-2-C-methyl-D-erythritol. 2-C-Methyl-D-erythritol 4-phosphate + CTP <=> 4-(Cytidine 5'-diphospho)-2-C-methyl-D-erythritol + Diphosphate (R05633, EC 2.7.7.60). Catalysed by 2-C-methyl-D-erythritol 4-phosphate cytidylyltransferase: Syncc9605_0620.
Step 4: 4-(Cytidine 5'-diphospho)-2-C-methyl-D-erythritol => 2-Phospho-4-(cytidine 5'-diphospho)-2-C-methyl-D-erythritol. 4-(Cytidine 5'-diphospho)-2-C-methyl-D-erythritol + ATP <=> 2-Phospho-4-(cytidine 5'-diphospho)-2-C-methyl-D-erythritol + ADP (R05634, EC 2.7.1.148). Catalysed by 4-diphosphocytidyl-2-C-methyl-D-erythritol kinase: Syncc9605_1188.
Step 5: 2-Phospho-4-(cytidine 5'-diphospho)-2-C-methyl-D-erythritol => 2-C-Methyl-D-erythritol 2,4-cyclodiphosphate. Reaction R05637. No gene is listed for this step.
Step 6: 2-C-Methyl-D-erythritol 2,4-cyclodiphosphate => 1-Hydroxy-2-methyl-2-butenyl 4-diphosphate. 2-C-Methyl-D-erythritol 2,4-cyclodiphosphate + 2 Reduced ferredoxin <=> 1-Hydroxy-2-methyl-2-butenyl 4-diphosphate + H2O + 2 Oxidized ferredoxin (R08689, EC 1.17.7.1). Catalysed by (E)-4-hydroxy-3-methylbut-2-enyl-diphosphate synthase: Syncc9605_1298. Alternatively: 1-Hydroxy-2-methyl-2-butenyl 4-diphosphate + H2O + Oxidized flavodoxin <=> 2-C-Methyl-D-erythritol 2,4-cyclodiphosphate + Reduced flavodoxin (R10859, EC 1.17.7.3). Catalysed by (E)-4-hydroxy-3-methylbut-2-enyl-diphosphate synthase: Syncc9605_1298.
Step 7: 1-Hydroxy-2-methyl-2-butenyl 4-diphosphate => Isopentenyl diphosphate. 1-Hydroxy-2-methyl-2-butenyl 4-diphosphate + 2 Reduced ferredoxin + 2 H+ <=> Isopentenyl diphosphate + 2 Oxidized ferredoxin + H2O (R05884, EC 1.17.7.4). Catalysed by 4-hydroxy-3-methylbut-2-en-1-yl diphosphate reductase: Syncc9605_0246.
Step 8: Isopentenyl diphosphate <=> Dimethylallyl diphosphate. Reaction R01123. No gene is listed for this step.

[C10-C20 isoprenoid biosynthesis, bacteria (module M00364, partly present)]
Step 1: Dimethylallyl diphosphate + Isopentenyl diphosphate => Geranyl diphosphate. Dimethylallyl diphosphate + Isopentenyl diphosphate <=> Diphosphate + Geranyl diphosphate (R01658, EC 2.5.1.1). Catalysed by geranylgeranyl diphosphate synthase, type II: Syncc9605_1926.
Step 2: Geranyl diphosphate + Isopentenyl diphosphate => trans,trans-Farnesyl diphosphate. Geranyl diphosphate + Isopentenyl diphosphate <=> Diphosphate + trans,trans-Farnesyl diphosphate (R02003, EC 2.5.1.10). Catalysed by geranylgeranyl diphosphate synthase, type II: Syncc9605_1926.
Step 3: trans,trans-Farnesyl diphosphate + Isopentenyl diphosphate => Geranylgeranyl diphosphate. trans,trans-Farnesyl diphosphate + Isopentenyl diphosphate <=> Diphosphate + Geranylgeranyl diphosphate (R02061, EC 2.5.1.29). Catalysed by geranylgeranyl diphosphate synthase, type II: Syncc9605_1926.

[Further reactions]
* trans-Anhydromevalonate 5-phosphate => Isopentenyl phosphate. trans-Anhydromevalonate 5-phosphate <=> Isopentenyl phosphate + CO2 (R12895, EC 4.1.1.126). Catalysed by flavin prenyltransferase: Syncc9605_1313.
* 1-Hydroxy-2-methyl-2-butenyl 4-diphosphate => Dimethylallyl diphosphate. Dimethylallyl diphosphate + 2 Oxidized ferredoxin + H2O <=> 1-Hydroxy-2-methyl-2-butenyl 4-diphosphate + 2 Reduced ferredoxin + 2 H+ (R08210, EC 1.17.7.4). Catalysed by 4-hydroxy-3-methylbut-2-en-1-yl diphosphate reductase: Syncc9605_0246.
* Geranyl diphosphate => all-trans-Nonaprenyl diphosphate. Geranyl diphosphate + 7 Isopentenyl diphosphate <=> all-trans-Nonaprenyl diphosphate + 7 Diphosphate (R09250, EC 2.5.1.84). Catalysed by all-trans-nonaprenyl-diphosphate synthase: Syncc9605_1137.
* trans,trans-Farnesyl diphosphate => di-trans,poly-cis-Undecaprenyl diphosphate. trans,trans-Farnesyl diphosphate + 8 Isopentenyl diphosphate <=> di-trans,poly-cis-Undecaprenyl diphosphate + 8 Diphosphate (R06447, EC 2.5.1.31). Catalysed by undecaprenyl diphosphate synthase: Syncc9605_1631.
* Geranylgeranyl diphosphate => Phytyl diphosphate. Geranylgeranyl diphosphate + 3 H+ + 3 NADPH <=> Phytyl diphosphate + 3 NADP+ (R02063, EC 1.3.1.83). Catalysed by geranylgeranyl diphosphate/geranylgeranyl-bacteriochlorophyllide a reductase: Syncc9605_1240.
* Geranylgeranyl diphosphate => all-trans-Nonaprenyl diphosphate. Geranylgeranyl diphosphate + 5 Isopentenyl diphosphate <=> all-trans-Nonaprenyl diphosphate + 5 Diphosphate (R09251, EC 2.5.1.85). Catalysed by all-trans-nonaprenyl-diphosphate synthase: Syncc9605_1137.

[Other genes on the map]
* Syncc9605_0890: tRNA (guanine-N1)-methyltransferase [K00554; EC 2.1.1.228]
